Purine synthesis in Staphylococcus aureus LVP2
Subsystem of AGORA2 Staphylococcus aureus LVP2, a genome-scale metabolic model of Staphylococcus aureus LVP2, version 2.01. It holds 11 reactions and 11 genes.

- N6-(1,2-Dicarboxyethyl)-AMP ⇌ AMP + Fumarate in the cytosol. adenylsuccinate lyase (EC 4.3.2.2), encoded by G349_RS0110400.
- (S)-2-[5-Amino-1-(5-phospho-D-ribosyl)imidazole-4-carboxamido]succinate ⇌ 5-Amino-1-(5-Phospho-D-ribosyl)imidazole-4-carboxamide + Fumarate in the cytosol. adenylosuccinate lyase (EC 4.3.2.2), encoded by G349_RS0110400.
- 10-Formyltetrahydrofolate + 5-Amino-1-(5-Phospho-D-ribosyl)imidazole-4-carboxamide ⇌ 5-Formamido-1-(5-phospho-D-ribosyl)imidazole-4-carboxamide + 5,6,7,8-Tetrahydrofolate in the cytosol. Phosphoribosylaminoimidazolecarboxamide Formyltransferase (EC 2.1.2.3), encoded by 1278072.4.1298_12.peg.
- Water + IMP ⇌ 5-Formamido-1-(5-phospho-D-ribosyl)imidazole-4-carboxamide in the cytosol. IMP Cyclohydrolase (EC 2.1.2.3, 3.5.4.10), encoded by 1278072.4.1298_12.peg.
- L-glutamine + Water + 5-Phospho-alpha-D-ribose 1-diphosphate → L-glutamate + Diphosphate + 5-Phospho-beta-D-ribosylamine in the cytosol. Glutamine Phosphoribosyldiphosphate Amidotransferase (EC 2.4.2.14), encoded by 1278072.4.1301.peg.
- ATP + Glycine + 5-Phospho-beta-D-ribosylamine → ADP + N1-(5-Phospho-D-ribosyl)glycinamide + proton + hydrogenphosphate in the cytosol. phosphoribosylglycinamide synthetase (EC 6.3.4.13), encoded by 1278072.4.1297.peg.
- 10-Formyltetrahydrofolate + N1-(5-Phospho-D-ribosyl)glycinamide → N2-Formyl-N1-(5-phospho-D-ribosyl)glycinamide + proton + 5,6,7,8-Tetrahydrofolate in the cytosol. phosphoribosylglycinamide formyltransferase, irreversible (EC 2.1.2.2), encoded by 1278072.4.1299_3.peg.
- ATP + N2-Formyl-N1-(5-phospho-D-ribosyl)glycinamide + L-glutamine + Water → ADP + 2-(Formamido)-N1-(5-phospho-D-ribosyl)acetamidine + L-glutamate + proton + hydrogenphosphate in the cytosol. Phosphoribosylformylglycinamidine Synthase (EC 6.3.5.3), encoded by 1278072.4.1302_5.peg or 1278072.4.1303_6.peg or 1278072.4.1304_7.peg.
- ATP + 2-(Formamido)-N1-(5-phospho-D-ribosyl)acetamidine → ADP + 5-amino-1-(5-phospho-D-ribosyl)imidazole + 2 proton + hydrogenphosphate in the cytosol. phosphoribosylaminoimidazole synthase (EC 6.3.3.1), encoded by 1278072.4.1300_8.peg.
- 5-amino-1-(5-phospho-D-ribosyl)imidazole + ATP + Bicarbonate → 5-amino-1-(5-phospho-D-ribosyl)imidazole-4-carboxylate + ADP + proton + hydrogenphosphate in the cytosol. Phosphoribosylaminoimidazole carboxylase (EC 4.1.1.21), encoded by 1278072.4.1306_15.peg.
- 5-amino-1-(5-phospho-D-ribosyl)imidazole-4-carboxylate + L-aspartate + ATP → (S)-2-[5-Amino-1-(5-phospho-D-ribosyl)imidazole-4-carboxamido]succinate + ADP + proton + hydrogenphosphate in the cytosol. phosphoribosylaminoimidazolesuccinocarboxamide synthase (EC 6.3.2.6), encoded by 1278072.4.1305_10.peg.

Genes: G349_RS0110400, 1278072.4.1298_12.peg, 1278072.4.1306_15.peg, 1278072.4.1299_3.peg, 1278072.4.1301.peg, 1278072.4.1297.peg, 1278072.4.1300_8.peg, 1278072.4.1305_10.peg, 1278072.4.1302_5.peg, 1278072.4.1303_6.peg, 1278072.4.1304_7.peg